output_pathwaytools_ec042 (PaulineGHG/aucomana): TCA cycle VIII (Chlamydia)
Organism: an organism or community that the file does not name
6 reactions and 11 genes.

1. 2-oxoglutarate dehydrogenase complex
   2-oxoglutarate + CoA + NAD+ -> succinyl-CoA + CO2 + NADH  (cytosol)
   Genes: EC042_0743

2. succinyl-CoA synthetase beta chain
   succinate + CoA + ATP <-> succinyl-CoA + ADP + phosphate  (cytosol)
   Genes: EC042_0745

3. aspartate aminotransferase
   L-aspartate + 2-oxoglutarate <-> oxaloacetate + L-glutamate  (cytosol)
   Genes: EC042_1019

4. NAD-dependent malic enzyme
   (S)-malate + NAD+ <-> oxaloacetate + NADH + H+  (cytosol)
   Genes: (EC042_3521) or (EC042_1612)

5. fumarate hydratase class I, anaerobic
   (S)-malate <-> H2O + fumarate  (cytosol)
   Genes: (EC042_1779) or (EC042_0749) or (EC042_1780) or (EC042_4487)

6. fumarate reductase
   an electron-transfer quinone + succinate <-> an electron-transfer quinol + fumarate  (cytosol)
   Genes: (EC042_4629) or (EC042_4630)